Pathway: RNA degradation - Chlamydia muridarum Nigg 2 MCR
KEGG pathway cmn03018
Organism: Chlamydia muridarum Nigg 2 MCR (Prokaryotes > Bacteria > Chlamydiota > Chlamydia)
Projected from a reference pathway through KEGG orthologs, so not all of it need apply to this organism.
Class: Genetic Information Processing > Folding, sorting and degradation

[Genes]
eno (BB17_04695): enolase [K01689; EC 4.2.1.11]
BB17_01240: polynucleotide phosphorylase/polyadenylase [K00962; EC 2.7.7.8]
BB17_03610: ribonuclease R [K12573; EC 3.1.13.1]
BB17_04170: transcription termination factor Rho [K03628]
BB17_02545: diphosphate--fructose-6-phosphate 1-phosphotransferase [K00850; EC 2.7.1.11]
dnaK (BB17_03605): molecular chaperone DnaK [K04043]
groEL (BB17_02035): molecular chaperone GroEL [K04077; EC 5.6.1.7]
BB17_00425: poly(A) polymerase [K00970; EC 2.7.7.19]
BB17_03675: poly(A) polymerase [K00970; EC 2.7.7.19]
